Glutamine/Glutamate/Aspartate/Asparagine Biosynthesis in an organism or community that the file does not name
Subsystem of 2015_07_29_model (marichards/methanococcus), a genome-scale metabolic model of an organism or community that the file does not name. It holds 4 reactions and 5 genes.

1. L-Aspartate:ammonia ligase (AMP-forming) (rxn00340_c0), EC 6.3.1.1
   ATP + L-Aspartate + NH3 → PPi + AMP + L-Asparagine  (cytosol)
   Genes: mmp0918

2. L-Glutamate:ammonia ligase (ADP-forming) (rxn00187_c0), EC 6.3.1.2
   ATP + NH3 + L-Glutamate → H + Phosphate + ADP + L-Glutamine  (cytosol)
   Genes: mmp1206

3. L-Glutamate:NADP+ oxidoreductase (transaminating) (rxn00085_c0), EC 1.4.1.13
   NADP + 2 L-Glutamate ⇌ H + NADPH + L-Glutamine + 2-Oxoglutarate  (cytosol)
   Genes: mmp0082 and mmp0081 and mmp0080

4. L-aspartate:L-glutamine amido-ligase (AMP-forming) (rxn00416_c0), EC 6.3.5.4
   H2O + ATP + L-Aspartate + L-Glutamine → PPi + L-Glutamate + AMP + L-Asparagine  (cytosol)
   Genes: mmp0918